A KEGG organism pathway
Organism: Bacillus thuringiensis HD-789 (Prokaryotes > Bacteria > Bacilli > Bacillus) (part 5 of 8)
Derived from the reference map by orthology, which does not show that the pathway is active here.

Reaction sequence 72:
(1) Starch <=> D-Glucose 1-phosphate. Starch + Orthophosphate <=> Amylose + D-Glucose 1-phosphate (R02111, EC 2.4.1.1). Catalysed by glycogen phosphorylase: BTF1_22955; pullulanase: BTF1_11180, BTF1_22070.
(2) D-Glucose 1-phosphate <=> D-Glucose 6-phosphate (R08639, EC 5.4.2.2). Catalysed by phosphoglucomutase: BTF1_23125.

Reaction sequence 73 (genes listed for only part of it):
(1) GMP <=> Guanosine. GMP + H2O <=> Guanosine + Orthophosphate (R01227, EC 3.1.3.5). Catalysed by 5'-nucleotidase: BTF1_18825, BTF1_23435; 5'-nucleotidase / UDP-sugar diphosphatase: BTF1_13155.
(2) Guanosine <=> Guanine. Guanosine + Orthophosphate <=> Guanine + alpha-D-Ribose 1-phosphate (R02147, EC 2.4.2.1). Catalysed by purine-nucleoside phosphorylase: BTF1_18755; purine-nucleoside phosphorylase: deoD; purine-nucleoside/S-methyl-5'-thioadenosine phosphorylase / adenosine deaminase: BTF1_17800.
(3) Guanine <=> Xanthine. Reaction R01676. No gene is listed for this step.
(4) Xanthine <=> Urate. Reaction R02103 or R02107. No gene is listed for this step.

Reaction sequence 74 (genes listed for only part of it):
(1) D-Glucose 1-phosphate <=> CDP-glucose. CTP + D-Glucose 1-phosphate <=> Diphosphate + CDP-glucose (R00956, EC 2.7.7.33). Catalysed by glucose-1-phosphate cytidylyltransferase: BTF1_14955.
(2) CDP-glucose <=> CDP-4-dehydro-6-deoxy-D-glucose. CDP-glucose <=> CDP-4-dehydro-6-deoxy-D-glucose + H2O (R02426, EC 4.2.1.45). Catalysed by CDP-glucose 4,6-dehydratase: BTF1_14970.
(3) CDP-4-dehydro-6-deoxy-D-glucose <=> CDP-4-dehydro-3,6-dideoxy-D-glucose. Reaction R03391 or R03392. No gene is listed for this step.
(4) CDP-4-dehydro-3,6-dideoxy-D-glucose <=> CDP-abequose. Reaction R08711. No gene is listed for this step.

Further reactions:
  Propenoyl-CoA <=> Propanoyl-CoA. Propanoyl-CoA + NADP+ <=> Propenoyl-CoA + NADPH + H+ (R00919, EC 1.3.1.-). Catalysed by acrylyl-CoA reductase (NADPH): BTF1_01595.
  (S)-Methylmalonyl-CoA <=> (R)-Methylmalonyl-CoA. (R)-Methylmalonyl-CoA <=> (S)-Methylmalonyl-CoA (R02765, EC 5.1.99.1). Catalysed by methylmalonyl-CoA/ethylmalonyl-CoA epimerase: BTF1_06945.
  Catechol <=> 2-Hydroxymuconate semialdehyde. Catechol + Oxygen <=> 2-Hydroxymuconate semialdehyde (R00816, EC 1.13.11.2). Catalysed by catechol 2,3-dioxygenase: BTF1_15410, BTF1_20405.
  2-Hydroxymuconate <=> gamma-Oxalocrotonate (R03966, EC 5.3.2.6). Catalysed by 4-oxalocrotonate tautomerase: BTF1_25375.
  Acetaldehyde <=> Acetyl-CoA. Acetaldehyde + CoA + NAD+ <=> Acetyl-CoA + NADH + H+ (R00228, EC 1.2.1.10). Catalysed by acetaldehyde dehydrogenase / alcohol dehydrogenase: BTF1_20460.
  4-Methylcatechol <=> 2-Hydroxy-5-methyl-cis,cis-muconic semialdehyde. 4-Methylcatechol + Oxygen <=> 2-Hydroxy-5-methyl-cis,cis-muconic semialdehyde (R05295, EC 1.13.11.2). Catalysed by catechol 2,3-dioxygenase: BTF1_15410, BTF1_20405.
  2-Hydroxy-5-methyl-cis,cis-muconate <=> 2-Oxo-5-methyl-cis-muconate (R05389, EC 5.3.2.6). Catalysed by 4-oxalocrotonate tautomerase: BTF1_25375.
  3-Oxo-OPC8-CoA <=> OPC6-CoA. OPC6-CoA + Acetyl-CoA <=> CoA + 3-Oxo-OPC8-CoA (R07891, EC 2.3.1.16). Catalysed by acetyl-CoA acyltransferase: BTF1_23555.
  3-Oxo-OPC6-CoA <=> OPC4-CoA. OPC4-CoA + Acetyl-CoA <=> CoA + 3-Oxo-OPC6-CoA (R07895, EC 2.3.1.16). Catalysed by acetyl-CoA acyltransferase: BTF1_23555.
  3-Oxo-OPC4-CoA <=> (+)-7-Isojasmonic acid CoA. (+)-7-Isojasmonic acid CoA + Acetyl-CoA <=> CoA + 3-Oxo-OPC4-CoA (R07899, EC 2.3.1.16). Catalysed by acetyl-CoA acyltransferase: BTF1_23555.
  Pyruvate <=> Oxaloacetate. ATP + Pyruvate + HCO3- <=> ADP + Orthophosphate + Oxaloacetate (R00344, EC 6.4.1.1). Catalysed by pyruvate carboxylase: BTF1_18035.
  Acetoacetyl-CoA <=> (R)-3-Hydroxybutanoyl-CoA. (R)-3-Hydroxybutanoyl-CoA + NADP+ <=> Acetoacetyl-CoA + NADPH + H+ (R01977, EC 1.1.1.36). Catalysed by acetoacetyl-CoA reductase: BTF1_04285.
  (R)-3-Hydroxybutanoyl-CoA <=> Crotonoyl-CoA. (R)-3-Hydroxybutanoyl-CoA <=> Crotonoyl-CoA + H2O (R03027, EC 4.2.1.55). Catalysed by 3-hydroxybutyryl-CoA dehydratase: BTF1_04265.
  (2S)-Ethylmalonyl-CoA <=> (2R)-Ethylmalonyl-CoA (R09979, EC 5.1.99.1). Catalysed by methylmalonyl-CoA/ethylmalonyl-CoA epimerase: BTF1_06945.
  2-Oxoglutarate <=> L-Glutamate. L-Glutamate + NADP+ + H2O <=> 2-Oxoglutarate + Ammonia + NADPH + H+ (R00248, EC 1.4.1.13). Catalysed by glutamate synthase (NADPH) large chain: BTF1_00360.
  D-Erythrose 4-phosphate + Glycerone phosphate <=> Sedoheptulose 1,7-bisphosphate. Sedoheptulose 1,7-bisphosphate <=> Glycerone phosphate + D-Erythrose 4-phosphate (R01829, EC 4.1.2.13). Catalysed by fructose-bisphosphate aldolase, class II: BTF1_25080.
  5-Aminopentanoate <=> 5-Oxopentanoate. 5-Aminopentanoate + 2-Oxoglutarate <=> 5-Oxopentanoate + L-Glutamate (R02274, EC 2.6.1.48). Catalysed by 4-aminobutyrate aminotransferase / (S)-3-amino-2-methylpropionate transaminase / 5-aminovalerate transaminase: BTF1_27675.
  5-Oxopentanoate <=> Glutarate. 5-Oxopentanoate + NAD+ + H2O <=> Glutarate + NADH + H+ (R02401, EC 1.2.1.20). Catalysed by succinate-semialdehyde dehydrogenase / glutarate-semialdehyde dehydrogenase: BTF1_27685.
  L-Lysine <=> D-Lysine (R00460, EC 5.1.1.10). Catalysed by amino-acid racemase: BTF1_08390, BTF1_22310.
  Hydroxypyruvate <=> D-Glycerate. D-Glycerate + NAD+ <=> Hydroxypyruvate + NADH + H+ (R01388, EC 1.1.1.81). Catalysed by glyoxylate/hydroxypyruvate/2-ketogluconate reductase: BTF1_23045.
  D-Glycerate <=> 2-Phospho-D-glycerate. D-Glycerate + ATP <=> 2-Phospho-D-glycerate + ADP (R08572, EC 2.7.1.165). Catalysed by glycerate 2-kinase: BTF1_26795.
  2-Phosphoglycolate <=> Glycolate. 2-Phosphoglycolate + H2O <=> Glycolate + Orthophosphate (R01334, EC 3.1.3.18). Catalysed by phosphoglycolate phosphatase: BTF1_08375, BTF1_08445, BTF1_27670.
  Glycolate + Oxygen <=> Glyoxylate + Hydrogen peroxide (R00475, EC 1.1.3.15). Catalysed by glycolate dehydrogenase FAD-linked subunit: BTF1_04190; glycolate dehydrogenase iron-sulfur subunit: BTF1_04185.
  Hydroxypyruvate <=> D-Glycerate. D-Glycerate + NADP+ <=> Hydroxypyruvate + NADPH + H+ (R01392, EC 1.1.1.79, 1.1.1.81). Catalysed by glyoxylate/hydroxypyruvate/2-ketogluconate reductase: BTF1_23045.
  Uridine <=> alpha-D-Ribose 1-phosphate. Uridine + Orthophosphate <=> Uracil + alpha-D-Ribose 1-phosphate (R01876, EC 2.4.2.2). Catalysed by pyrimidine-nucleoside phosphorylase: BTF1_06845, BTF1_18750.
  D-Ribulose 1-phosphate <=> Glycerone phosphate. D-Ribulose 1-phosphate <=> Glycerone phosphate + Glycolaldehyde (R12696, EC 4.1.2.17). Catalysed by L-fuculose-phosphate aldolase: BTF1_27800.
  2-Methoxy-6-all-trans-polyprenyl-1,4-benzoquinol <=> 5-Methoxy-2-methyl-3-(all-trans-polyprenyl)benzene-1,4-diol. S-Adenosyl-L-methionine + 2-Methoxy-6-all-trans-polyprenyl-1,4-benzoquinol <=> S-Adenosyl-L-homocysteine + 5-Methoxy-2-methyl-3-(all-trans-polyprenyl)benzene-1,4-diol (R09737, EC 2.1.1.201). Catalysed by demethylmenaquinone methyltransferase / 2-methoxy-6-polyprenyl-1,4-benzoquinol methylase: ubiE.
  UDP-glucose <=> UDP-glucuronate. UDP-glucose + H2O + 2 NAD+ <=> UDP-glucuronate + 2 NADH + 2 H+ (R00286, EC 1.1.1.22). Catalysed by UDPglucose 6-dehydrogenase: BTF1_24380, BTF1_24715.
  Cob(II)yrinate a,c diamide <=> Adenosyl cobyrinate a,c diamide. 2 ATP + 2 Cob(II)yrinate a,c diamide + [Reduced NADPH---hemoprotein reductase] <=> 2 Triphosphate + 2 Adenosyl cobyrinate a,c diamide + [Oxidized NADPH---hemoprotein reductase] (R12184, EC 2.5.1.17). Catalysed by cob(I)alamin adenosyltransferase: BTF1_05095.
  (3S)-3-Hydroxyadipyl-CoA <=> 3-Oxoadipyl-CoA. (3S)-3-Hydroxyadipyl-CoA + NAD+ <=> 3-Oxoadipyl-CoA + NADH + H+ (R06941, EC 1.1.1.157). Catalysed by 3-hydroxybutyryl-CoA dehydrogenase: BTF1_25120.
  3-Oxoadipyl-CoA <=> Succinyl-CoA. Succinyl-CoA + Acetyl-CoA <=> CoA + 3-Oxoadipyl-CoA (R00829, EC 2.3.1.16). Catalysed by acetyl-CoA acyltransferase: BTF1_23555.
  Oxaloacetate <=> L-Aspartate. L-Aspartate + 2-Oxoglutarate <=> Oxaloacetate + L-Glutamate (R00355, EC 2.6.1.1). Catalysed by aspartate aminotransferase: BTF1_05430.
  N-Acetyl-L-citrulline <=> L-Citrulline. N-Acetyl-L-citrulline + H2O <=> Acetate + L-Citrulline (R09107, EC 3.5.1.16). Catalysed by acetylornithine deacetylase: BTF1_08745.
  Anthraniloyl-CoA <=> 2-Methylquinolin-4-ol. Anthraniloyl-CoA + 2 Malonyl-CoA <=> 2-Methylquinolin-4-ol + 3 CO2 + 3 CoA (R12049, EC 2.3.1.-). Catalysed by acyl carrier protein: acpP (BTF1_17540).
  Indoleglycerol phosphate <=> Indole. Indoleglycerol phosphate <=> Indole + D-Glyceraldehyde 3-phosphate (R02340, EC 4.2.1.20). Catalysed by tryptophan synthase alpha chain: trpA; tryptophan synthase beta chain: BTF1_03935.
  2,3,4,5-Tetrahydrodipicolinate <=> LL-2,6-Diaminoheptanedioate. LL-2,6-Diaminoheptanedioate + 2-Oxoglutarate <=> 2,3,4,5-Tetrahydrodipicolinate + L-Glutamate + H2O (R07613, EC 2.6.1.83). Catalysed by LL-diaminopimelate aminotransferase: BTF1_12020.
  Acetate <=> Acetyl-CoA. ATP + Acetate + CoA <=> AMP + Diphosphate + Acetyl-CoA (R00235, EC 6.2.1.1). Catalysed by acetyl-CoA synthetase: BTF1_09965, BTF1_21775, BTF1_21850.
  5,10-Methylenetetrahydrofolate <=> 5-Methyltetrahydrofolate. 5-Methyltetrahydrofolate + NAD+ <=> 5,10-Methylenetetrahydrofolate + NADH + H+ (R07168, EC 1.5.1.54). Catalysed by methionine synthase / methylenetetrahydrofolate reductase (NADH): BTF1_19645.
  2-Oxo-3-hydroxy-4-phosphobutanoate <=> O-Phospho-4-hydroxy-L-threonine. O-Phospho-4-hydroxy-L-threonine + 2-Oxoglutarate <=> 2-Oxo-3-hydroxy-4-phosphobutanoate + L-Glutamate (R05085, EC 2.6.1.52). Catalysed by phosphoserine aminotransferase: BTF1_13665.
  L-4-Hydroxyphenylglycine + L-Arginine + L-Serine <=> Nocardicin G. 5 ATP + 3 L-4-Hydroxyphenylglycine + L-Arginine + L-Serine + H2O <=> 5 AMP + 5 Diphosphate + Nocardicin G + L-4-Hydroxyphenylglycyl-L-arginine (R10880). Catalysed by MbtH protein: BTF1_09050.
  2-Dehydro-3-deoxy-D-gluconate <=> 2-Dehydro-3-deoxy-6-phospho-D-gluconate. ATP + 2-Dehydro-3-deoxy-D-gluconate <=> ADP + 2-Dehydro-3-deoxy-6-phospho-D-gluconate (R01541, EC 2.7.1.45). Catalysed by 2-dehydro-3-deoxygluconokinase: BTF1_22850.
  D-Glyceraldehyde 3-phosphate <=> 3-Phospho-D-glycerate. D-Glyceraldehyde 3-phosphate + NADP+ + H2O <=> 3-Phospho-D-glycerate + NADPH + H+ (R01058, EC 1.2.1.9). Catalysed by glyceraldehyde-3-phosphate dehydrogenase (NADP+): BTF1_01895.
  Thiamin monophosphate <=> Thiamine. Thiamin monophosphate + H2O <=> Thiamine + Orthophosphate (R02135, EC 3.1.3.1, 3.1.3.100). Catalysed by alkaline phosphatase: BTF1_12460, BTF1_20340; ribosome biogenesis GTPase / thiamine phosphate phosphatase: BTF1_07420, BTF1_17600.
  Thiamine <=> Thiamin diphosphate. ATP + Thiamine <=> AMP + Thiamin diphosphate (R00619, EC 2.7.6.2). Catalysed by thiamine pyrophosphokinase: BTF1_17590.
  UDP-N-acetyl-alpha-D-glucosamine <=> UDP-2-acetamido-2,6-dideoxy-beta-L-arabino-hexos-4-ulose. UDP-N-acetyl-alpha-D-glucosamine <=> UDP-2-acetamido-2,6-dideoxy-beta-L-arabino-hexos-4-ulose + H2O (R09697, EC 4.2.1.115). Catalysed by UDP-N-acetylglucosamine 4,6-dehydratase: BTF1_16815.
  2-trans,6-trans-Farnesal <=> Farnesoic acid. 2-trans,6-trans-Farnesal + NAD+ + H2O <=> Farnesoic acid + NADH + H+ (R08146, EC 1.2.1.3). Catalysed by aldehyde dehydrogenase (NAD+): BTF1_04130, BTF1_11690, BTF1_15525.
  L-Threonine <=> 2-Oxobutanoate. L-Threonine <=> 2-Oxobutanoate + Ammonia (R00996, EC 4.3.1.19). Catalysed by threonine dehydratase: BTF1_06660, BTF1_09455.
  7,8-Dihydroneopterin 3'-triphosphate <=> 6-Pyruvoyltetrahydropterin. 7,8-Dihydroneopterin 3'-triphosphate <=> 6-Pyruvoyltetrahydropterin + Triphosphate (R04286, EC 4.2.3.12). Catalysed by 6-pyruvoyltetrahydropterin/6-carboxytetrahydropterin synthase: BTF1_04420.
  Ammonia <=> L-Glutamine. ATP + L-Glutamate + Ammonia <=> ADP + Orthophosphate + L-Glutamine (R00253, EC 6.3.1.2). Catalysed by glutamine synthetase: BTF1_16555.
  UDP-2,4-bis(acetamido)-2,4,6-trideoxy-beta-L-altropyranose <=> 2,4-Bis(acetamido)-2,4,6-trideoxy-beta-L-altropyranose. UDP-2,4-bis(acetamido)-2,4,6-trideoxy-beta-L-altropyranose + H2O <=> 2,4-Bis(acetamido)-2,4,6-trideoxy-beta-L-altropyranose + UDP (R09834, EC 3.6.1.57). Catalysed by UDP-2,4-diacetamido-2,4,6-trideoxy-beta-L-altropyranose hydrolase: BTF1_14870.
  (2R)-3-Sulfolactate <=> 3-Sulfopyruvate. (2R)-3-Sulfolactate + NAD+ <=> 3-Sulfopyruvate + NADH + H+ (R07136, EC 1.1.1.37). Catalysed by malate dehydrogenase: BTF1_21505.
  L-Arginine <=> L-Ornithine + Urea. L-Arginine + H2O <=> L-Ornithine + Urea (R00551, EC 3.5.3.1). Catalysed by arginase: BTF1_26800.
  L-Tyrosine <=> 3-(4-Hydroxyphenyl)pyruvate. L-Tyrosine + 2-Oxoglutarate <=> 3-(4-Hydroxyphenyl)pyruvate + L-Glutamate (R00734, EC 2.6.1.1, 2.6.1.9). Catalysed by aspartate aminotransferase: BTF1_05430; histidinol-phosphate aminotransferase: BTF1_05295, BTF1_12250.
  3-(4-Hydroxyphenyl)pyruvate <=> Homogentisate. 3-(4-Hydroxyphenyl)pyruvate + Oxygen <=> Homogentisate + CO2 (R02521, EC 1.13.11.27). Catalysed by 4-hydroxyphenylpyruvate dioxygenase: BTF1_27140.
  Homogentisate <=> 4-Maleylacetoacetate. Homogentisate + Oxygen <=> 4-Maleylacetoacetate (R02519, EC 1.13.11.5). Catalysed by homogentisate 1,2-dioxygenase: BTF1_27150.
  Propanoyl-CoA <=> Propenoyl-CoA. Electron-transferring flavoprotein + Propanoyl-CoA <=> Reduced electron-transferring flavoprotein + Propenoyl-CoA (R04432, EC 1.3.8.1). Catalysed by butyryl-CoA dehydrogenase: BTF1_25110.
  3-Oxopropanoate <=> Acetyl-CoA. 3-Oxopropanoate + CoA + NAD+ <=> Acetyl-CoA + CO2 + NADH + H+ (R00705, EC 1.2.1.18, 1.2.1.27). Catalysed by malonate-semialdehyde dehydrogenase (acetylating) / methylmalonate-semialdehyde dehydrogenase: BTF1_08970.
  3-Oxopropanoate <=> Acetyl-CoA. 3-Oxopropanoate + CoA + NADP+ <=> Acetyl-CoA + CO2 + NADPH + H+ (R00706, EC 1.2.1.18). Catalysed by malonate-semialdehyde dehydrogenase (acetylating) / methylmalonate-semialdehyde dehydrogenase: BTF1_08970.
  O-Phospho-L-homoserine <=> L-Threonine. O-Phospho-L-homoserine + H2O <=> L-Threonine + Orthophosphate (R01466, EC 4.2.3.1). Catalysed by threonine synthase: BTF1_07235.
  Acetoacetate <=> (R)-3-Hydroxybutanoate. (R)-3-Hydroxybutanoate + NAD+ <=> Acetoacetate + NADH + H+ (R01361, EC 1.1.1.30). Catalysed by 3-hydroxybutyrate dehydrogenase: BTF1_18465.
  L-Serine <=> Pyruvate. L-Serine <=> Pyruvate + Ammonia (R00220, EC 4.3.1.17, 4.3.1.19). Catalysed by L-serine dehydratase: BTF1_19005, BTF1_19010; threonine dehydratase: BTF1_06660, BTF1_09455.
  3-Aminopropanal <=> beta-Alanine. 3-Aminopropanal + NAD+ + H2O <=> beta-Alanine + NADH + H+ (R00904, EC 1.2.1.3). Catalysed by aldehyde dehydrogenase (NAD+): BTF1_04130, BTF1_11690, BTF1_15525.
  8-Amino-7-(carboxyamino)nonanoate <=> Dethiobiotin. 8-Amino-7-(carboxyamino)nonanoate + ATP <=> Dethiobiotin + ADP + Orthophosphate (R12934, EC 6.3.3.3). Catalysed by dethiobiotin synthetase: bioD.
  L-Glutamate + L-Cysteine <=> gamma-L-Glutamyl-L-cysteine. ATP + L-Glutamate + L-Cysteine <=> ADP + Orthophosphate + gamma-L-Glutamyl-L-cysteine (R00894, EC 6.3.2.2). Catalysed by glutamate---cysteine ligase: BTF1_10535.
  UDP-N-acetyl-alpha-D-glucosamine <=> UDP-N-acetyl-2-amino-2-deoxy-D-glucuronate. UDP-N-acetyl-alpha-D-glucosamine + 2 NAD+ + H2O <=> UDP-N-acetyl-2-amino-2-deoxy-D-glucuronate + 2 NADH + 2 H+ (R00421, EC 1.1.1.136). Catalysed by UDP-N-acetyl-D-glucosamine dehydrogenase: BTF1_00245, BTF1_09705.
  Decaprenol phosphate + UDP-N-acetyl-D-glucosamine <=> GlcNAc-pyrophosphoryldecaprenol. UDP-N-acetyl-D-glucosamine + Decaprenol phosphate <=> UMP + GlcNAc-pyrophosphoryldecaprenol (R12075, EC 2.7.8.35). Catalysed by UDP-GlcNAc:undecaprenyl-phosphate/decaprenyl-phosphate GlcNAc-1-phosphate transferase: BTF1_24385.
  S-Adenosyl-L-methionine <=> S-Adenosyl-L-homocysteine. S-Adenosyl-L-methionine + DNA cytosine <=> S-Adenosyl-L-homocysteine + 5-Methylcytosine in DNA (R04858, EC 2.1.1.37). Catalysed by DNA (cytosine-5)-methyltransferase 1: BTF1_02340.
  1D-myo-Inositol 3-phosphate <=> myo-Inositol. 1D-myo-Inositol 3-phosphate + H2O <=> myo-Inositol + Orthophosphate (R01187, EC 3.1.3.25). Catalysed by myo-inositol-1(or 4)-monophosphatase: BTF1_18090.
  Glycerone <=> Glycerone phosphate. ATP + Glycerone <=> ADP + Glycerone phosphate (R01011, EC 2.7.1.29). Catalysed by triose/dihydroxyacetone kinase / FAD-AMP lyase (cyclizing): BTF1_02600.
  UDP-alpha-D-galactose <=> UDP-glucose. UDP-glucose <=> UDP-alpha-D-galactose (R00291, EC 5.1.3.2). Catalysed by UDP-glucose 4-epimerase: BTF1_00250, BTF1_09715, BTF1_14885, BTF1_24710, BTF1_25745.
  1-Acyl-sn-glycerol 3-phosphate <=> Phosphatidate. Phosphatidate + CoA <=> 1-Acyl-sn-glycerol 3-phosphate + Acyl-CoA (R02241, EC 2.3.1.51). Catalysed by 1-acyl-sn-glycerol-3-phosphate acyltransferase: BTF1_08485, BTF1_27020.
  [Lipoyl-carrier protein E2]-N6-octanoyl-L-lysine <=> Enzyme N6-(dihydrolipoyl)lysine. [Lipoyl-carrier protein E2]-N6-octanoyl-L-lysine + [Fe-S] cluster scaffold protein carrying a [4Fe-4S]2+ cluster + 2 S-Adenosyl-L-methionine + 2 Reduced [2Fe-2S] ferredoxin + 8 H+ <=> Enzyme N6-(dihydrolipoyl)lysine + [Fe-S] cluster scaffold protein + 2 Hydrogen sulfide + 4 Fe2+ + 2 L-Methionine + 2 5'-Deoxyadenosine + 2 Oxidized [2Fe-2S] ferredoxin (R12423, EC 2.8.1.8). Catalysed by lipoyl synthase: BTF1_23415.
  2,5-Dioxopentanoate <=> 2-Oxoglutarate. 2,5-Dioxopentanoate + NADP+ + H2O <=> 2-Oxoglutarate + NADPH + H+ (R00264, EC 1.2.1.3). Catalysed by aldehyde dehydrogenase (NAD+): BTF1_04130, BTF1_11690, BTF1_15525.
  1,6-Anhydro-N-acetyl-beta-muramate <=> N-Acetylmuramic acid 6-phosphate. ATP + 1,6-Anhydro-N-acetyl-beta-muramate + H2O <=> ADP + N-Acetylmuramic acid 6-phosphate (R12755, EC 2.7.1.170). Catalysed by anhydro-N-acetylmuramic acid kinase: anmK (BTF1_09435).
  Chorismate <=> Prephenate (R01715, EC 5.4.99.5). Catalysed by 3-deoxy-7-phosphoheptulonate synthase / chorismate mutase: BTF1_12260.
  Prephenate <=> Phenylpyruvate. Prephenate <=> Phenylpyruvate + H2O + CO2 (R01373, EC 4.2.1.51). Catalysed by prephenate dehydratase: BTF1_20780.
  Phenylpyruvate <=> L-Phenylalanine. L-Phenylalanine + 2-Oxoglutarate <=> Phenylpyruvate + L-Glutamate (R00694, EC 2.6.1.1, 2.6.1.9). Catalysed by aspartate aminotransferase: BTF1_05430; histidinol-phosphate aminotransferase: BTF1_05295, BTF1_12250.
  Prephenate <=> 3-(4-Hydroxyphenyl)pyruvate. Prephenate + NAD+ <=> 3-(4-Hydroxyphenyl)pyruvate + CO2 + NADH + H+ (R01728, EC 1.3.1.12). Catalysed by prephenate dehydrogenase: BTF1_12245.
  alpha-D-Glucose 6-phosphate <=> D-Glucose 1-phosphate. D-Glucose 1-phosphate <=> alpha-D-Glucose 6-phosphate (R00959, EC 5.4.2.2). Catalysed by phosphoglucomutase: BTF1_23125.
  L-Ornithine <=> D-Ornithine (R00672, EC 5.1.1.10). Catalysed by amino-acid racemase: BTF1_08390, BTF1_22310.
  L-Arogenate <=> L-Phenylalanine. L-Arogenate <=> L-Phenylalanine + H2O + CO2 (R00691, EC 4.2.1.51). Catalysed by prephenate dehydratase: BTF1_20780.
  L-Glutamate 5-semialdehyde <=> L-Glutamate. L-Glutamate 5-semialdehyde + NADP+ + H2O <=> L-Glutamate + NADPH + H+ (R13148, EC 1.2.1.88). Catalysed by 1-pyrroline-5-carboxylate dehydrogenase: BTF1_27600.
  Nitrate <=> Nitrite. Nitrate + Hydroquinone <=> Nitrite + Quinone + H2O (R09497, EC 1.7.5.1). Catalysed by nitrate reductase / nitrite oxidoreductase, alpha subunit: narG; nitrate reductase / nitrite oxidoreductase, beta subunit: narH; nitrate reductase gamma subunit: BTF1_08100.
  UDP-2-acetamido-4-dehydro-2,6-dideoxyglucose <=> UDP-2-acetamido-2,6-dideoxy-alpha-D-glucose. UDP-2-acetamido-4-dehydro-2,6-dideoxyglucose + NADPH + H+ <=> UDP-2-acetamido-2,6-dideoxy-alpha-D-glucose + NADP+ (R12556, EC 1.1.1.-). Catalysed by UDP-4-keto-6-deoxy-GlcNAc-4-reductase: BTF1_16810.
  UDP-N-acetyl-alpha-D-glucosamine <=> UDP-N-acetyl-D-mannosamine (R00420, EC 5.1.3.14). Catalysed by UDP-N-acetylglucosamine 2-epimerase (non-hydrolysing): BTF1_24375.
  Hexadecanoic acid <=> Palmitoyl-CoA. ATP + Hexadecanoic acid + CoA <=> AMP + Palmitoyl-CoA + Diphosphate (R01280, EC 6.2.1.3). Catalysed by long-chain-fatty-acid---CoA ligase: BTF1_03190, BTF1_21175.
  Ubiquinone + NADH + H+ => Ubiquinol + NAD+. Ubiquinone + NADH + H+ + 4 H+ <=> Ubiquinol + NAD+ + 4 H+ (R11945, EC 7.1.1.2). Catalysed by NADH-quinone oxidoreductase subunit A: BTF1_24880; NADH-quinone oxidoreductase subunit B: BTF1_24875; NADH-quinone oxidoreductase subunit C: BTF1_24870; NADH-quinone oxidoreductase subunit D: BTF1_24865; NADH-quinone oxidoreductase subunit H: BTF1_24860; NADH-quinone oxidoreductase subunit I: BTF1_24855; NADH-quinone oxidoreductase subunit J: BTF1_24850; NADH-quinone oxidoreductase subunit K: BTF1_24845; NADH-quinone oxidoreductase subunit L: BTF1_24840; NADH-quinone oxidoreductase subunit M: BTF1_24835; NADH-quinone oxidoreductase subunit N: BTF1_24830.
  D-Ribose 5-phosphate <=> 5-Phospho-alpha-D-ribose 1-diphosphate. ATP + D-Ribose 5-phosphate <=> AMP + 5-Phospho-alpha-D-ribose 1-diphosphate (R01049, EC 2.7.6.1). Catalysed by ribose-phosphate pyrophosphokinase: BTF1_26275, BTF1_31592.
  D-Ribose 5-phosphate + D-Glyceraldehyde 3-phosphate + L-Glutamine <=> Pyridoxal phosphate. D-Ribose 5-phosphate + D-Glyceraldehyde 3-phosphate + L-Glutamine <=> Pyridoxal phosphate + L-Glutamate + 3 H2O + Orthophosphate (R10089, EC 4.3.3.6). Catalysed by pyridoxal 5'-phosphate synthase pdxS subunit: BTF1_26100; pyridoxal 5'-phosphate synthase pdxT subunit: BTF1_26105.
  2-Oxoadipate <=> Glutaryl-CoA. 2-Oxoadipate + CoA + NAD+ <=> Glutaryl-CoA + CO2 + NADH + H+ (R01933, EC 1.2.1.-). Catalysed by dihydrolipoyl dehydrogenase: BTF1_10495, acoL, BTF1_18150, BTF1_19140; 2-oxoglutarate dehydrogenase E2 component (dihydrolipoamide succinyltransferase): BTF1_04005.
  Malonyl-[acyl-carrier protein] + Hexadecanoyl-[acp] <=> 3-Oxostearoyl-[acp]. Hexadecanoyl-[acp] + Malonyl-[acyl-carrier protein] <=> 3-Oxostearoyl-[acp] + Acyl-carrier protein + CO2 (R07762, EC 2.3.1.179). Catalysed by 3-oxoacyl-[acyl-carrier-protein] synthase II: BTF1_03615.
  3-Oxostearoyl-[acp] <=> (3R)-3-Hydroxyoctadecanoyl-[acyl-carrier protein]. 3-Oxostearoyl-[acp] + NADPH + H+ <=> (3R)-3-Hydroxyoctadecanoyl-[acyl-carrier protein] + NADP+ (R07763, EC 1.1.1.100). Catalysed by 3-oxoacyl-[acyl-carrier protein] reductase: BTF1_09640, BTF1_13400, BTF1_14045, fabG, BTF1_26845.
  (3R)-3-Hydroxyoctadecanoyl-[acyl-carrier protein] <=> (2E)-Octadecenoyl-[acp]. (3R)-3-Hydroxyoctadecanoyl-[acyl-carrier protein] <=> (2E)-Octadecenoyl-[acp] + H2O (R07764, EC 2.3.1.-, 4.2.1.-). Catalysed by 3-hydroxyacyl-[acyl-carrier-protein] dehydratase: BTF1_12025, fabZ.
  (2E)-Octadecenoyl-[acp] <=> Octadecanoyl-[acyl-carrier protein]. (2E)-Octadecenoyl-[acp] + NADH + H+ <=> Octadecanoyl-[acyl-carrier protein] + NAD+ (R07765, EC 1.3.1.9). Catalysed by enoyl-[acyl-carrier protein] reductase I: BTF1_03830.
  Octanoic acid <=> [Lipoyl-carrier protein E2]-N6-octanoyl-L-lysine. ATP + Octanoic acid + Lipoyl-carrier protein E2 <=> [Lipoyl-carrier protein E2]-N6-octanoyl-L-lysine + AMP + Diphosphate (R12429, EC 6.3.1.20). Catalysed by lipoate---protein ligase: BTF1_03180.
  Retinol <=> Retinal. Retinol + NAD+ <=> Retinal + NADH + H+ (R02124, EC 1.1.1.1). Catalysed by alcohol dehydrogenase: BTF1_14775; S-(hydroxymethyl)glutathione dehydrogenase / alcohol dehydrogenase: BTF1_10520, BTF1_12995; alcohol dehydrogenase, propanol-preferring: BTF1_08610.
  CoA <=> Acyl-carrier protein. CoA + Apo-[acyl-carrier protein] <=> Adenosine 3',5'-bisphosphate + Acyl-carrier protein (R01625, EC 2.7.8.7, 2.7.8.-). Catalysed by holo-[acyl-carrier protein] synthase: acpS (BTF1_27190); 4'-phosphopantetheinyl transferase: BTF1_09060, BTF1_09630.
  Butanoyl-CoA <=> Acetoacetyl-CoA. Butanoyl-CoA + Acetoacetate <=> Butanoic acid + Acetoacetyl-CoA (R01365, EC 2.8.3.9). Catalysed by acetate CoA/acetoacetate CoA-transferase alpha subunit: BTF1_08735; acetate CoA/acetoacetate CoA-transferase beta subunit: BTF1_08740.
  Acetoacetyl-CoA <=> Acetoacetate. Acetoacetyl-CoA + Acetate <=> Acetoacetate + Acetyl-CoA (R01359, EC 2.8.3.8). Catalysed by acetate CoA/acetoacetate CoA-transferase alpha subunit: BTF1_08735; acetate CoA/acetoacetate CoA-transferase beta subunit: BTF1_08740.
  Acetoacetyl-CoA <=> (S)-3-Hydroxybutanoyl-CoA. (S)-3-Hydroxybutanoyl-CoA + NADP+ <=> Acetoacetyl-CoA + NADPH + H+ (R01976, EC 1.1.1.157). Catalysed by 3-hydroxybutyryl-CoA dehydrogenase: BTF1_25120.
  (R)-3-Hydroxybutanoyl-CoA <=> Poly-beta-hydroxybutyrate. n (R)-3-Hydroxybutanoyl-CoA <=> Poly-beta-hydroxybutyrate + n CoA (R04254, EC 2.3.1.304). Catalysed by poly[(R)-3-hydroxyalkanoate] polymerase subunit PhaC: BTF1_04290.
  3-Oxopropanoate <=> beta-Alanine. beta-Alanine + 2-Oxoglutarate <=> 3-Oxopropanoate + L-Glutamate (R00908, EC 2.6.1.19). Catalysed by 4-aminobutyrate aminotransferase / (S)-3-amino-2-methylpropionate transaminase / 5-aminovalerate transaminase: BTF1_27675.
  Propanoyl-CoA <=> Propanoyl phosphate. Propanoyl-CoA + Orthophosphate <=> Propanoyl phosphate + CoA (R00921, EC 2.3.1.8). Catalysed by phosphate acetyltransferase: eutD.
  Propanoyl-CoA <=> 2-Methylacetoacetyl-CoA. Propanoyl-CoA + Acetyl-CoA <=> CoA + 2-Methylacetoacetyl-CoA (R00927, EC 2.3.1.16). Catalysed by acetyl-CoA acyltransferase: BTF1_23555.
  Propanoyl-CoA <=> Enzyme N6-(S-propyldihydrolipoyl)lysine. Propanoyl-CoA + Enzyme N6-(dihydrolipoyl)lysine <=> CoA + Enzyme N6-(S-propyldihydrolipoyl)lysine (R10998, EC 2.3.1.168). Catalysed by 2-oxoisovalerate dehydrogenase E2 component (dihydrolipoyl transacylase): BTF1_19125.
  Fumarate <=> L-Aspartate. L-Aspartate <=> Fumarate + Ammonia (R00490, EC 4.3.1.1). Catalysed by aspartate ammonia-lyase: aspA (BTF1_00765), BTF1_06450, BTF1_13005.
  L-Glutamate <=> L-Glutamine. L-Glutamine + H2O <=> L-Glutamate + Ammonia (R00256, EC 3.5.1.2, 6.3.5.5). Catalysed by glutaminase: BTF1_00215, BTF1_13125; carbamoyl-phosphate synthase large subunit: carB; carbamoyl-phosphate synthase small subunit: BTF1_17730; phosphoribosylformylglycinamidine synthase subunit PurQ / glutaminase: BTF1_27525.
  2-Oxoglutaramate <=> 2-Oxoglutarate. 2-Oxoglutaramate + H2O <=> 2-Oxoglutarate + Ammonia (R00269, EC 3.5.1.3). Catalysed by omega-amidase: BTF1_18485.
  L-Glutamate <=> D-Glutamate (R00260, EC 5.1.1.3). Catalysed by glutamate racemase: BTF1_21025.
  2-Oxoglutarate <=> L-Glutamate. 2 L-Glutamate + NADP+ <=> L-Glutamine + 2-Oxoglutarate + NADPH + H+ (R00114, EC 1.4.1.13). Catalysed by glutamate synthase (NADPH) large chain: BTF1_00360.
  L-Glutamate <=> (S)-1-Pyrroline-5-carboxylate. (S)-1-Pyrroline-5-carboxylate + NAD+ + 2 H2O <=> L-Glutamate + NADH + H+ (R00707, EC 1.2.1.88). Catalysed by 1-pyrroline-5-carboxylate dehydrogenase: BTF1_27600.
  2-Oxoglutarate <=> L-Glutamate. L-Glutamate + NAD+ + H2O <=> 2-Oxoglutarate + Ammonia + NADH + H+ (R00243, EC 1.4.1.2). Catalysed by glutamate dehydrogenase: BTF1_05155.
  Glyoxylate <=> Glycolate. Glycolate + NADP+ <=> Glyoxylate + NADPH + H+ (R00465, EC 1.1.1.79). Catalysed by glyoxylate/hydroxypyruvate/2-ketogluconate reductase: BTF1_23045.
  (4R)-4-Hydroxy-2-oxoglutarate <=> L-erythro-4-Hydroxyglutamate. L-erythro-4-Hydroxyglutamate + 2-Oxoglutarate <=> (4R)-4-Hydroxy-2-oxoglutarate + L-Glutamate (R05052, EC 2.6.1.1). Catalysed by aspartate aminotransferase: BTF1_05430.
  L-erythro-4-Hydroxyglutamate <=> L-1-Pyrroline-3-hydroxy-5-carboxylate. L-1-Pyrroline-3-hydroxy-5-carboxylate + NAD+ + 2 H2O <=> L-erythro-4-Hydroxyglutamate + NADH + H+ (R04444, EC 1.2.1.88). Catalysed by 1-pyrroline-5-carboxylate dehydrogenase: BTF1_27600.
  L-erythro-4-Hydroxyglutamate <=> L-1-Pyrroline-3-hydroxy-5-carboxylate. L-1-Pyrroline-3-hydroxy-5-carboxylate + NADP+ + 2 H2O <=> L-erythro-4-Hydroxyglutamate + NADPH + H+ (R04445, EC 1.2.1.88). Catalysed by 1-pyrroline-5-carboxylate dehydrogenase: BTF1_27600.
  L-erythro-4-Hydroxyglutamate <=> L-4-Hydroxyglutamate semialdehyde. L-erythro-4-Hydroxyglutamate + NADH + H+ <=> L-4-Hydroxyglutamate semialdehyde + NAD+ + H2O (R05051, EC 1.2.1.88). Catalysed by 1-pyrroline-5-carboxylate dehydrogenase: BTF1_27600.
  (4R)-4-Hydroxy-2-oxoglutarate <=> L-erythro-4-Hydroxyglutamate. D-Aspartate + (4R)-4-Hydroxy-2-oxoglutarate <=> Oxaloacetate + L-erythro-4-Hydroxyglutamate (R05053, EC 2.6.1.21). Catalysed by D-alanine transaminase: BTF1_08555, BTF1_24540.
  Glyoxylate <=> Glycolate. Glycolate + Acceptor <=> Glyoxylate + Reduced acceptor (R00476, EC 1.1.99.14). Catalysed by glycolate dehydrogenase FAD-linked subunit: BTF1_04190; glycolate dehydrogenase iron-sulfur subunit: BTF1_04185.
  Pyridoxine <=> Pyridoxine phosphate. ATP + Pyridoxine <=> ADP + Pyridoxine phosphate (R01909, EC 2.7.1.35). Catalysed by pyridoxine kinase: BTF1_25550.
  Glycine <=> L-2-Amino-3-oxobutanoic acid. Acetyl-CoA + Glycine <=> CoA + L-2-Amino-3-oxobutanoic acid (R00371, EC 2.3.1.29). Catalysed by glycine C-acetyltransferase: BTF1_00815.
  Ammonia <=> Hydroxylamine. Ammonia + NAD+ + H2O <=> Hydroxylamine + NADH + H+ (R00143, EC 1.7.99.1). Catalysed by hydroxylamine reductase: BTF1_14490.

Name of this pathway: Metabolic pathways - Bacillus thuringiensis HD-789
KEGG pathway btn01100
